NAD Metabolism in an organism or community that the file does not name
Subsystem of GCF_000311745_Av (hariszaf/metabolic_toy_model), a genome-scale metabolic model of an organism or community that the file does not name. It holds 3 reactions and 2 genes.
The model file names no subsystems; reactions are grouped by the subsystem or pathway that their identifiers have in BiGG, VMH, KEGG or MetaCyc, so a group may be only a fragment of its pathway.

- ATP + Deamino-NAD+ + L-Glutamine + H2O -> AMP + L-Glutamate + H+ + NAD+ + Diphosphate in the cytosol. Nicotinate-mononucleotide adenylyltransferase (EC 6.3.5.1), encoded by NZ_HE978531_1_857.
- Phosphate + N Ribosylnicotinamide <-> H+ + Nicotinamide + Alpha-D-Ribose 1-phosphate in the cytosol. Purine nucleoside phosphorylase (EC 2.4.2.1), encoded by NZ_HE978531_1_339.
- H+ + Nicotinate + Alpha-D-Ribose 1-phosphate -> Nicotinate D-ribonucleoside + Phosphate in the cytosol. Nucleotide phosphatase (EC 2.4.2.1), no gene assigned.